Glycine, serine and threonine metabolism in Yarrowia lipolytica CLIB122
Subsystem of Model Exported from COBRA Toolbox (Ampholyt/ppa-yli-comparison), a genome-scale metabolic model of Yarrowia lipolytica CLIB122. It holds 27 reactions and 24 genes.

reaction | equation | compartment | EC | gene rule | PMID
R0271: ATP:L-aspartate 4-phosphotransferase | ATP + L-Aspartate -> ADP + 4-Phospho-L-aspartate | cytoplasm | 2.7.2.4 | YALI0D11704g | -
R0282: L-Aspartate-4-semialdehyde:NADP+ oxidoreductase (phosphorylating) | H+ + NADPH + 4-Phospho-L-aspartate -> NADP+ + Orthophosphate + L-Aspartate 4-semialdehyde | cytoplasm | 1.2.1.11 | YALI0D13596g | -
R0281: L-homoserine:NADP+ oxidoreductase | H+ + NADPH + L-Aspartate 4-semialdehyde -> NADP+ + L-Homoserine | cytoplasm | 1.1.1.3 | YALI0D01089g | -
R0280: ATP:L-homoserine O-phosphotransferase | ATP + L-Homoserine -> H+ + ADP + O-Phospho-L-homoserine | cytoplasm | 2.7.1.39 | YALI0F13453g | -
R0278: O-phospho-L-homoserine phosphate-lyase (adding water;L-threonine-forming) | H2O + O-Phospho-L-homoserine -> Orthophosphate + L-Threonine | cytoplasm | 4.2.3.1 | YALI0F23221g | -
R0273: L-threonine acetaldehyde-lyase (glycine-forming) | L-Threonine <-> Glycine + Acetaldehyde | cytoplasm | 4.1.2.5 | YALI0A21417g | -
R0274: 5,10-Methylenetetrahydrofolate:glycine hydroxymethyltransferase | H2O + Glycine + 5,10-Methylenetetrahydrofolate <-> Tetrahydrofolate + L-Serine | cytoplasm | 2.1.2.1 | YALI0D22484g or YALI0E16346g | -
R0269: L-serine ammonia-lyase | L-Serine -> NH3 + Pyruvate | cytoplasm | 4.3.1.19 | YALI0D02497g | -
R0289: L-Serine:pyruvate aminotransferase | Pyruvate + L-Serine <-> L-Alanine + Hydroxypyruvate | cytoplasm | 2.6.1.51 | YALI0E16643g | -
R0290: L-Serine:glyoxylate aminotransferase | Glyoxylate + L-Serine <-> Glycine + Hydroxypyruvate | cytoplasm | 2.6.1.45 | YALI0E16643g | -
R0288: L-Allothreonine acetaldehyde-lyase | L-Allothreonine <-> Glycine + Acetaldehyde | cytoplasm | 4.1.2.5 | YALI0A21417g | -
R1526: glycine:oxygen oxidoreductase;Aminoacetic acid:oxygen oxidoreductase | H2O + Glycine + Oxygen -> NH3 + Glyoxylate + Hydrogen peroxide | cytoplasm | 4.2.1.22 | YALI0E09108g | -
R0277: L-serine hydro-lyase (adding homocysteine; L-cystathionine-forming) | L-Homocysteine + L-Serine -> H2O + L-Cystathionine | cytoplasm | 4.2.1.22 | YALI0E09108g | -
R0276: L-cystathionine cysteine-lyase (deaminating; 2-oxobutanoate-forming) | H2O + L-Cystathionine <-> NH3 + L-Cysteine + 2-Oxobutanoate | cytoplasm | 4.4.1.1 | YALI0F05874g | -
R1374: L-serine ammonia-lyase | L-Serine -> NH3 + Pyruvate | cytoplasm | 4.4.1.8, 4.4.1.1 | YALI0D00605g | -
R1525: L-Serine hydro-lyase | Hydrogen sulfide + L-Serine -> H2O + L-Cysteine | cytoplasm | 3.1.3.27 | YALI0A14157g | -
R0275: L-threonine ammonia-lyase (2-oxobutanoate-forming) | L-Threonine -> NH3 + 2-Oxobutanoate | cytoplasm | 4.3.1.19 | YALI0D02497g | -
R1380: L-homoserine:NAD+ oxidoreductase | NADH + H+ + L-Aspartate 4-semialdehyde -> NAD+ + L-Homoserine | cytoplasm | 1.1.1.44 | YALI0B15598g | -
R0272: O-phospho-L-serine phosphohydrolase | H2O + O-Phospho-L-serine -> Orthophosphate + L-Serine | cytoplasm | 3.1.3.3 | YALI0B20438g | -
R0279: 3-Phospho-D-glycerate:NAD+ 2-oxidoreductase | NAD+ + 3-Phospho-D-glycerate -> NADH + H+ + 3-Phosphonooxypyruvate | cytoplasm | 1.1.1.95 | YALI0F09966g | -
R0287: 3-Phosphoserine:2-oxoglutarate aminotransferase | 2-Oxoglutarate + O-Phospho-L-serine <-> L-Glutamate + 3-Phosphonooxypyruvate | cytoplasm | 2.6.1.52 | YALI0F06468g | -
R1527: L-allo-threonine:NADP+ 3-oxidoreductase | NADP+ + L-Allothreonine -> H+ + NADPH + L-2-amino-3-oxobutanoic acid | cytoplasm | 1.4.3.3 | YALI0F31427g | -
R0284: glycine:lipoylprotein oxidoreductase (decarboxylating and acceptor-aminomethylating) | H+ + Glycine + Lipoylprotein <-> CO2 + S-Aminomethyldihydrolipoylprotein | mitochondrion | 1.4.4.2 | YALI0A09856g | -
R0286: S-aminomethyldihydrolipoylprotein:(6S)-tetrahydrofolate aminomethyltransferase (ammonia-forming) | S-Aminomethyldihydrolipoylprotein + Tetrahydrofolate <-> Dihydrolipoylprotein + NH3 + 5,10-Methylenetetrahydrofolate | mitochondrion | 2.1.2.10 | YALI0F02849g | -
R0285: dihydrolipoylprotein:NAD+ oxidoreductase | NAD+ + Dihydrolipoylprotein <-> NADH + H+ + Lipoylprotein | mitochondrion | 1.8.1.4 | YALI0D20768g | -
R1387: 5,10-Methylenetetrahydrofolate:glycine hydroxymethyltransferase | 5,10-Methylenetetrahydrofolate + Glycine + H2O <-> Tetrahydrofolate + L-Serine | periplasm | 6.3.2.17 | YALI0A10032g or YALI0E24497g | -
R1388: L-Serine:glyoxylate aminotransferase | L-Serine + Glyoxylate <-> Glycine + Hydroxypyruvate | periplasm | 2.1.2.1 | YALI0D22484g or YALI0E16346g | -

Genes: YALI0D02497g, YALI0D11704g, YALI0B20438g, YALI0A21417g, YALI0D22484g, YALI0E16346g, YALI0F05874g, YALI0E09108g, YALI0F23221g, YALI0F09966g, YALI0F13453g, YALI0D01089g, YALI0D13596g, YALI0A09856g, YALI0D20768g, YALI0F02849g, YALI0F06468g, YALI0E16643g, YALI0D00605g, YALI0B15598g, YALI0A10032g, YALI0E24497g, YALI0A14157g, YALI0F31427g